One subsystem of AGORA2 Pseudomonas aeruginosa PAO579, a genome-scale metabolic model of Pseudomonas aeruginosa PAO579, version 2.01: 25 reactions and 29 genes.
Reactions are grouped by the subsystem they have in other AGORA2 strains.

1. Delta1-piperideine-2-carboxylate reductase, EC 1.5.1.21
   L-pipecolic acid + Nicotinamide adenine dinucleotide ⇌ 1-piperideine-2-carboxylate + proton + Nicotinamide adenine dinucleotide - reduced  (cytoplasm)
   Genes: A161_RS34755

2. Delta1-piperideine-2-carboxylate reductase, EC 1.5.1.21
   L-pipecolic acid + Nicotinamide adenine dinucleotide phosphate ⇌ 1-piperideine-2-carboxylate + proton + Nicotinamide adenine dinucleotide phosphate - reduced  (cytoplasm)
   Genes: A161_RS34755

3. Lysine biosynthesis AAA pathway 2/AcetylCoA to Lysine
   N2-Acetyl-L-aminoadipyl-delta-phosphate + Nicotinamide adenine dinucleotide phosphate - reduced → N2-Acetyl-L-aminoadipate semialdehyde + Nicotinamide adenine dinucleotide phosphate + hydrogenphosphate  (cytoplasm)
   Genes: A161_RS44460 or WP_003111187.1 or A161_RS43460

4. 5-Aminopentanamide amidohydrolase, EC 3.5.1.30
   5-Aminopentanamide + Water → 5-Aminopentanoate + Ammonium  (cytoplasm)
   Genes: A161_RS45930 or A161_RS45930

5. 5-aminopentanoate:2-oxoglutarate aminotransferase, EC 2.6.1.48
   5-Aminopentanoate + 2-Oxoglutarate ⇌ L-glutamate + 5-Oxopentanoate  (cytoplasm)

6. succinyldiaminopimelate transaminase, EC 2.6.1.17
   2-Oxoglutarate + N-Succinyl-LL-2,6-diaminoheptanedioate ⇌ L-glutamate + N-Succinyl-2-L-amino-6-oxoheptanedioate  (cytoplasm)
   Genes: 1191475.3.3658_10.peg

7. glutarate-semialdehyde:NAD+ oxidoreductase, EC 1.2.1.20
   Water + Nicotinamide adenine dinucleotide + 5-Oxopentanoate ⇌ Glutarate + 2 proton + Nicotinamide adenine dinucleotide - reduced  (cytoplasm)
   Genes: A161_RS29770

8. glutaryl-CoA synthetase, EC 6.2.1.6
   ATP + Coenzyme A + Glutarate → ADP + glutaryl-CoA(5-) + hydrogenphosphate  (cytoplasm)

9. N2-(D-1-carboxylethyl)-L-lysine:NADP+ oxidoreductase (L-lysine-forming)
   Water + Lysopine + Nicotinamide adenine dinucleotide phosphate ⇌ proton + L-lysine + Nicotinamide adenine dinucleotide phosphate - reduced + Pyruvate  (cytoplasm)
   Genes: A161_RS30425 or WP_003114890.1

10. lysine decarboxylase, EC 4.1.1.18
   proton + L-lysine → 1,5-Diaminopentane + Carbon dioxide  (cytoplasm)
   Genes: WP_003095365.1 or A161_RS37630

11. Cadaverine aminotranferase
   1,5-Diaminopentane + 2-Oxoglutarate → L-glutamate + Water + proton + Piperideine  (cytoplasm)

12. Piperideine dehydrogenase, EC 1.5.1
   2 Water + Nicotinamide adenine dinucleotide + Piperideine → 5-Aminopentanoate + proton + Nicotinamide adenine dinucleotide - reduced  (cytoplasm)

13. L-lysine:oxygen 6-oxidoreductase (deaminating)
   Water + L-lysine + O2 → L-allysine + Hydrogen peroxide + Ammonium  (cytoplasm)
   Genes: WP_010895678.1 or A161_RS34840

14. Lysine racemase
   L-lysine ⇌ D-lysine  (cytoplasm)
   Genes: A161_RS54090 or A161_RS42925 or A161_RS37180

15. D-2,6-Diaminohexanoic acid 5,6-aminomutase
   D-lysine ⇌ 2,5-Diaminohexanoate  (cytoplasm)
   Genes: WP_003093150.1

16. 4-hydroxy-tetrahydrodipicolinate synthase
   L-Aspartate 4-semialdehyde + Pyruvate ⇌ 4-hydroxy-tetrahydrodipicolinate + Water + proton  (cytoplasm)
   Genes: 1191475.3.1046.peg or 1191475.3.4219.peg

17. 4-hydroxy-tetrahydrodipicolinate reductase
   4-hydroxy-tetrahydrodipicolinate + proton + Nicotinamide adenine dinucleotide - reduced ⇌ Water + Nicotinamide adenine dinucleotide + 2,3,4,5-Tetrahydrodipicolinate  (cytoplasm)
   Genes: 1191475.3.4810.peg

18. tetrahydrodipicolinate succinylase, EC 2.3.1.117
   Water + Succinyl-CoA + 2,3,4,5-Tetrahydrodipicolinate → Coenzyme A + N-Succinyl-2-L-amino-6-oxoheptanedioate  (cytoplasm)
   Genes: 1191475.3.3665.peg

19. N-acetyl-L,L-diaminopimelate deacetylase, EC 3.5.1.47
   Water + N6-Acetyl-LL-2,6-diaminoheptanedioate ⇌ LL-2,6-Diaminoheptanedioate + Acetate  (cytoplasm)
   Genes: 1191475.3.5357_17.peg

20. diaminopimelate epimerase, EC 5.1.1.7
   LL-2,6-Diaminoheptanedioate ⇌ meso-2,6-Diaminoheptanedioate  (cytoplasm)
   Genes: A161_RS54545 or WP_003114344.1

21. diaminopimelate decarboxylase, EC 4.1.1.20
   meso-2,6-Diaminoheptanedioate + proton → Carbon dioxide + L-lysine  (cytoplasm)
   Genes: 1191475.3.4546_22.peg or 1191475.3.4674_21.peg

22. HMR 6975, EC 2.1.1.43
   S-Adenosyl-L-methionine + Peptidyl-L-lysine → Protein N6-Methyl-L-Lysine + S-Adenosyl-L-homocysteine  (cytoplasm)
   Genes: A161_RS43745

23. S-Adenosyl-L-Methionine:Cytochrome-C-L-Lysine N6-Methyltransferase, EC 2.1.1.43
   Protein N6-Methyl-L-Lysine + S-Adenosyl-L-methionine → Protein N6,N6-dimethyl-L-lysine + S-Adenosyl-L-homocysteine  (cytoplasm)
   Genes: A161_RS43745

24. L-pipecolate oxidase (1.5.3.7)
   L-pipecolic acid + O2 → Hydrogen peroxide + proton + 1-piperideine-6-carboxylate  (cytoplasm)
   Genes: A161_RS33630

25. succinyl-diaminopimelate desuccinylase, EC 3.5.1.18
   Water + N-Succinyl-LL-2,6-diaminoheptanedioate → LL-2,6-Diaminoheptanedioate + Succinate  (cytoplasm)
   Genes: 1191475.3.1210.peg

Genes: A161_RS34755, 1191475.3.4810.peg, 1191475.3.1046.peg, 1191475.3.4219.peg, A161_RS44460, WP_003111187.1, A161_RS43460, A161_RS45930, A161_RS30425, WP_003114890.1, WP_003093150.1, 1191475.3.5357_17.peg, 1191475.3.4546_22.peg, 1191475.3.4674_21.peg, A161_RS54545, WP_003114344.1, A161_RS43745, A161_RS33630, WP_003095365.1, A161_RS37630, WP_010895678.1, A161_RS34840, A161_RS54090, A161_RS42925, A161_RS37180, A161_RS29770, 1191475.3.1210.peg, 1191475.3.3658_10.peg, 1191475.3.3665.peg

Subsystem: Lysine metabolism